Kluyvera_ascorbata_ATCC_33433 (opencobra/cobratoolbox): Transport, extracellular (part 1 of 2)
Organism: Kluyvera ascorbata ATCC 33433
230 reactions and 279 genes.

1. S-Propane-1,2-diol facilitated transport
   (S)-propane-1,2-diol [extracellular space] <=> (S)-propane-1,2-diol [cytosol]

2. meso-2,6-Diaminoheptanedioate transport via proton symport, reversible
   H+ [extracellular space] + meso-2,6-Diaminoheptanedioate [extracellular space] <=> H+ [cytosol] + meso-2,6-Diaminoheptanedioate [cytosol]

3. 2-Hydroxyphenylacetate transport in via proton symport reversible
   H+ [extracellular space] + 2-Hydroxyphenylacetate [extracellular space] <=> H+ [cytosol] + 2-Hydroxyphenylacetate [cytosol]

4. 3-Hydroxyphenylacetate transport in via proton symport reversible
   H+ [extracellular space] + 3-Hydroxyphenylacetate [extracellular space] <=> H+ [cytosol] + 3-Hydroxyphenylacetate [cytosol]

5. (3,4-dihydroxyphenyl)acetate transport in via proton symport reversible
   H+ [extracellular space] + (3,4-dihydroxyphenyl)acetate [extracellular space] <=> H+ [cytosol] + (3,4-dihydroxyphenyl)acetate [cytosol]

6. L-Dopa transport in via proton symport
   H+ [extracellular space] + L-dopa [extracellular space] => H+ [cytosol] + L-dopa [cytosol]

7. 3-hydroxycinnamic acid transport in via proton symport reversible
   H+ [extracellular space] + 3-hydroxycinnamic acid [extracellular space] <=> H+ [cytosol] + 3-hydroxycinnamic acid [cytosol]

8. 3-Methyl-2-oxopentanoate transport via proton symport reversible
   H+ [extracellular space] + 3-methyl-2-oxopentanoate [extracellular space] <=> H+ [cytosol] + 3-methyl-2-oxopentanoate [cytosol]

9. 4-aminobenzoic acid transport via proton symport
   H+ [extracellular space] + 4-Aminobenzoate [extracellular space] => H+ [cytosol] + 4-Aminobenzoate [cytosol]

10. 4-Hydroxybenzoate transport via proton symport
   H+ [extracellular space] + 4-hydroxybenzoate [extracellular space] <=> H+ [cytosol] + 4-hydroxybenzoate [cytosol]

11. (4-hydroxyphenyl)acetaldehyde transport in via proton symport reversible
   H+ [extracellular space] + (4-hydroxyphenyl)acetaldehyde [extracellular space] <=> H+ [cytosol] + (4-hydroxyphenyl)acetaldehyde [cytosol]

12. L-Dopa transport in via proton symport
   H+ [extracellular space] + 5-hydroxy-L-tryptophan [extracellular space] => H+ [cytosol] + 5-hydroxy-L-tryptophan [cytosol]

13. acetaldehyde reversible transport
   acetaldehyde [extracellular space] <=> acetaldehyde [cytosol]

14. N-Acetyl-D-glucosamine transport via PEP:Pyr PTS
   N-acetyl-D-glucosamine [extracellular space] + Phosphoenolpyruvate [cytosol] => pyruvate [cytosol] + N-acetyl-D-glucosamine 6-phosphate(2-) [cytosol]
   Genes: unknown gene and g.241367.CDS.1716 and (g.241367.CDS.3423 or g.241367.CDS.4411 or g.241367.CDS.4408) and g.241367.CDS.1716

15. acetate transporter
   acetate [extracellular space] <=> acetate [cytosol]

16. adenosine transport CNT3
   H+ [extracellular space] + Adenosine [extracellular space] <=> H+ [cytosol] + Adenosine [cytosol]
   Genes: (g.241367.CDS.2812 or g.241367.CDS.4466) or (g.241367.CDS.346 or g.241367.CDS.695)

17. Adenosylcobalamin transport via ABC system
   H2O [cytosol] + ATP [cytosol] + Adenosylcobalamin [extracellular space] => H+ [cytosol] + phosphate [cytosol] + ADP [cytosol] + Adenosylcobalamin [cytosol]
   Genes: g.241367.CDS.3674 and g.241367.CDS.512 and g.241367.CDS.3502

18. 2-oxoglutarate reversible transport via symport
   H+ [extracellular space] + 2-Oxoglutarate [extracellular space] <=> H+ [cytosol] + 2-Oxoglutarate [cytosol]
   Genes: g.241367.CDS.2600 or (g.241367.CDS.1960 or g.241367.CDS.3067)

19. L-alanyl-L-aspartate transport via ABC system
   H2O [cytosol] + ATP [cytosol] + L-alanyl-L-aspartate [extracellular space] => H+ [cytosol] + phosphate [cytosol] + ADP [cytosol] + L-alanyl-L-aspartate [cytosol]
   Genes: (g.241367.CDS.3581 or g.241367.CDS.279) or (g.241367.CDS.869 or g.241367.CDS.3025 or g.241367.CDS.1839) or g.241367.CDS.3926 or (g.241367.CDS.2310 or g.241367.CDS.2053 or g.241367.CDS.2438 or g.241367.CDS.1966 or g.241367.CDS.4501) or (g.241367.CDS.950 or g.241367.CDS.3715 or g.241367.CDS.2825 or g.241367.CDS.4047)

20. L-alanyl-L-glutamine transport via ABC system
   H2O [cytosol] + ATP [cytosol] + L-alanyl-L-glutamine [extracellular space] => H+ [cytosol] + phosphate [cytosol] + ADP [cytosol] + L-alanyl-L-glutamine [cytosol]
   Genes: (g.241367.CDS.279 or g.241367.CDS.3581) or (g.241367.CDS.3025 or g.241367.CDS.869 or g.241367.CDS.1839) or g.241367.CDS.3926 or (g.241367.CDS.2053 or g.241367.CDS.2310 or g.241367.CDS.1966 or g.241367.CDS.4501 or g.241367.CDS.2438) or (g.241367.CDS.4047 or g.241367.CDS.2825 or g.241367.CDS.3715 or g.241367.CDS.950)

21. L-alanyl-L-glutamate transport via ABC system
   H2O [cytosol] + ATP [cytosol] + L-alanyl-L-glutamate [extracellular space] => H+ [cytosol] + phosphate [cytosol] + ADP [cytosol] + L-alanyl-L-glutamate [cytosol]
   Genes: (g.241367.CDS.3581 or g.241367.CDS.279) or (g.241367.CDS.1839 or g.241367.CDS.869 or g.241367.CDS.3025) or g.241367.CDS.3926 or (g.241367.CDS.2310 or g.241367.CDS.2053 or g.241367.CDS.2438 or g.241367.CDS.4501 or g.241367.CDS.1966) or (g.241367.CDS.3715 or g.241367.CDS.950 or g.241367.CDS.4047 or g.241367.CDS.2825)

22. L-alanylglycine transport via ABC system
   H2O [cytosol] + ATP [cytosol] + L-alanylglycine [extracellular space] => H+ [cytosol] + phosphate [cytosol] + ADP [cytosol] + L-alanylglycine [cytosol]
   Genes: (g.241367.CDS.279 or g.241367.CDS.3581) or (g.241367.CDS.1839 or g.241367.CDS.869 or g.241367.CDS.3025) or g.241367.CDS.3926 or (g.241367.CDS.1966 or g.241367.CDS.4501 or g.241367.CDS.2438 or g.241367.CDS.2053 or g.241367.CDS.2310) or (g.241367.CDS.4047 or g.241367.CDS.2825 or g.241367.CDS.3715 or g.241367.CDS.950)

23. L-alanyl-L-histidine transport via ABC system
   H2O [cytosol] + ATP [cytosol] + L-alanyl-L-histidine [extracellular space] => H+ [cytosol] + phosphate [cytosol] + ADP [cytosol] + L-alanyl-L-histidine [cytosol]
   Genes: (g.241367.CDS.3581 or g.241367.CDS.279) or (g.241367.CDS.3025 or g.241367.CDS.869 or g.241367.CDS.1839) or g.241367.CDS.3926 or (g.241367.CDS.4501 or g.241367.CDS.1966 or g.241367.CDS.2438 or g.241367.CDS.2053 or g.241367.CDS.2310) or (g.241367.CDS.4047 or g.241367.CDS.2825 or g.241367.CDS.3715 or g.241367.CDS.950)

24. L-alanyl-L-leucine transport via ABC system
   H2O [cytosol] + ATP [cytosol] + L-alanyl-L-leucine [extracellular space] => H+ [cytosol] + phosphate [cytosol] + ADP [cytosol] + L-alanyl-L-leucine [cytosol]
   Genes: (g.241367.CDS.3581 or g.241367.CDS.279) or (g.241367.CDS.1839 or g.241367.CDS.3025 or g.241367.CDS.869) or g.241367.CDS.3926 or (g.241367.CDS.2438 or g.241367.CDS.4501 or g.241367.CDS.1966 or g.241367.CDS.2310 or g.241367.CDS.2053) or (g.241367.CDS.4047 or g.241367.CDS.2825 or g.241367.CDS.3715 or g.241367.CDS.950)

25. L-alanyl-L-threonine transport via ABC system
   H2O [cytosol] + ATP [cytosol] + L-alanyl-L-threonine [extracellular space] => H+ [cytosol] + phosphate [cytosol] + ADP [cytosol] + L-alanyl-L-threonine [cytosol]
   Genes: (g.241367.CDS.3581 or g.241367.CDS.279) or (g.241367.CDS.1839 or g.241367.CDS.3025 or g.241367.CDS.869) or g.241367.CDS.3926 or (g.241367.CDS.1966 or g.241367.CDS.4501 or g.241367.CDS.2438 or g.241367.CDS.2053 or g.241367.CDS.2310) or (g.241367.CDS.4047 or g.241367.CDS.2825 or g.241367.CDS.3715 or g.241367.CDS.950)

26. L-alanine reversible transport via proton symport
   H+ [extracellular space] + L-alanine [extracellular space] <=> H+ [cytosol] + L-alanine [cytosol]
   Genes: g.241367.CDS.3893

27. AMP transport in/out via proton symport
   H+ [extracellular space] + AMP [extracellular space] <=> H+ [cytosol] + AMP [cytosol]

28. arbutin transport via PEP:Pyr PTS
   Phosphoenolpyruvate [cytosol] + Arbutin [extracellular space] => pyruvate [cytosol] + Arbutin 6-phosphate [cytosol]
   Genes: (g.241367.CDS.3423 or g.241367.CDS.4408 or g.241367.CDS.4411) and (g.241367.CDS.3089 or g.241367.CDS.1632) and (g.241367.CDS.1632 or g.241367.CDS.3089) and unknown gene and (g.241367.CDS.3089 or g.241367.CDS.1632)

29. L-arabinose transport via ABC system, EC 3.6.3.17
   H2O [cytosol] + ATP [cytosol] + L-arabinose [extracellular space] => H+ [cytosol] + phosphate [cytosol] + ADP [cytosol] + L-arabinose [cytosol]
   Genes: g.241367.CDS.4258 or g.241367.CDS.4306 or g.241367.CDS.4091

30. L-arabinose transport via proton symport
   H+ [extracellular space] + L-arabinose [extracellular space] <=> H+ [cytosol] + L-arabinose [cytosol]
   Genes: g.241367.CDS.4161 or g.241367.CDS.197

31. L-arginine transport via ABC system, EC 3.6.3.21
   H2O [cytosol] + ATP [cytosol] + L-argininium(1+) [extracellular space] => H+ [cytosol] + phosphate [cytosol] + ADP [cytosol] + L-argininium(1+) [cytosol]
   Genes: g.241367.CDS.2356 or g.241367.CDS.2910 or g.241367.CDS.2487 or g.241367.CDS.2736

32. Y+LAT2 Utilized transport
   Ornithine [cytosol] + L-argininium(1+) [extracellular space] <=> L-argininium(1+) [cytosol] + Ornithine [extracellular space]
   Genes: g.241367.CDS.3073

33. ornithine transport via ABC system, EC 3.6.3.21
   H2O [cytosol] + ATP [cytosol] + Ornithine [extracellular space] => H+ [cytosol] + phosphate [cytosol] + ADP [cytosol] + Ornithine [cytosol]
   Genes: g.241367.CDS.1770

34. putrescine/ornithine antiporter
   Ornithine [cytosol] + Putrescine [extracellular space] <=> Putrescine [cytosol] + Ornithine [extracellular space]
   Genes: g.241367.CDS.1869

35. L arginine transport in via proton symport
   H+ [extracellular space] + L-argininium(1+) [extracellular space] => H+ [cytosol] + L-argininium(1+) [cytosol]

36. L-asparagine reversible transport via proton symport
   H+ [extracellular space] + L-asparagine [extracellular space] <=> H+ [cytosol] + L-asparagine [cytosol]

37. arsenite transport via diffusion
   arsenite [extracellular space] <=> arsenite [cytosol]
   Genes: g.241367.CDS.3325 or g.241367.CDS.4246

38. Arsenate transport via permease
   arsenate [extracellular space] <=> arsenate [cytosol]
   Genes: g.241367.CDS.4246 or g.241367.CDS.3325

39. L-aspartate transport via ABC system, EC 3.6.3.21
   H2O [cytosol] + ATP [cytosol] + L-aspartate(1-) [extracellular space] => H+ [cytosol] + phosphate [cytosol] + ADP [cytosol] + L-aspartate(1-) [cytosol]
   Genes: (g.241367.CDS.2061 or g.241367.CDS.3157) and g.241367.CDS.2157 and g.241367.CDS.2457 and g.241367.CDS.2411

40. L-aspartate transport in via proton symport
   H+ [extracellular space] + L-aspartate(1-) [extracellular space] => H+ [cytosol] + L-aspartate(1-) [cytosol]
   Genes: g.241367.CDS.3485 and unknown gene

41. L-asparate transport via proton symport (3 H)
   3 H+ [extracellular space] + L-aspartate(1-) [extracellular space] => 3 H+ [cytosol] + L-aspartate(1-) [cytosol]
   Genes: g.241367.CDS.2141 and unknown gene

42. butanesulfonate transport via ABC system
   H2O [cytosol] + ATP [cytosol] + butanesulfonate [extracellular space] => H+ [cytosol] + phosphate [cytosol] + ADP [cytosol] + butanesulfonate [cytosol]
   Genes: g.241367.CDS.3860 and g.241367.CDS.3404 and g.241367.CDS.2563

43. Calcium transport via proton antiport, irreversible
   H+ [cytosol] + calcium(2+) [extracellular space] => H+ [extracellular space] + calcium(2+) [cytosol]
   Genes: g.241367.CDS.199

44. Cob(1)alamin transport via ABC system, EC 3.6.3.33
   H2O [cytosol] + ATP [cytosol] + Cob(I)alamin [extracellular space] => H+ [cytosol] + phosphate [cytosol] + ADP [cytosol] + Cob(I)alamin [cytosol]
   Genes: g.241367.CDS.3502 and g.241367.CDS.4241 and g.241367.CDS.512 and g.241367.CDS.3674

45. Cob(II)alamin transport via ABC system
   H2O [cytosol] + ATP [cytosol] + Cob(II)alamin [extracellular space] => H+ [cytosol] + phosphate [cytosol] + ADP [cytosol] + Cob(II)alamin [cytosol]
   Genes: g.241367.CDS.3674 and g.241367.CDS.3502 and g.241367.CDS.512

46. cadmium transport out via ABC system, EC 3.6.3.3, 3.6.3.46
   H2O [cytosol] + ATP [cytosol] + Cadmium [cytosol] => H+ [cytosol] + phosphate [cytosol] + ADP [cytosol] + Cadmium [extracellular space]
   Genes: g.241367.CDS.2278 or g.241367.CDS.964 or g.241367.CDS.1358 or g.241367.CDS.3277 or g.241367.CDS.2048

47. cellobiose transport via PEPPyr PTS
   Phosphoenolpyruvate [cytosol] + cellobiose [extracellular space] => pyruvate [cytosol] + 6-Phospho-beta-D-glucosyl-(1,4)-D-glucose [cytosol]
   Genes: ((g.241367.CDS.4384 or g.241367.CDS.3516 or g.241367.CDS.3700) and (g.241367.CDS.640 or g.241367.CDS.2079 or g.241367.CDS.3225 or g.241367.CDS.3406 or g.241367.CDS.1766 or g.241367.CDS.3643 or g.241367.CDS.4427 or g.241367.CDS.3921 or g.241367.CDS.2394)) or (g.241367.CDS.3316 or g.241367.CDS.3681 or g.241367.CDS.3519 or g.241367.CDS.2219 or g.241367.CDS.3126 or g.241367.CDS.4307)

48. L-cysteinylglycine transport via ABC system
   H2O [cytosol] + ATP [cytosol] + L-cysteinylglycine [extracellular space] => H+ [cytosol] + phosphate [cytosol] + ADP [cytosol] + L-cysteinylglycine [cytosol]
   Genes: (g.241367.CDS.279 or g.241367.CDS.3581) or (g.241367.CDS.3025 or g.241367.CDS.869 or g.241367.CDS.1839) or g.241367.CDS.3926 or (g.241367.CDS.2438 or g.241367.CDS.1966 or g.241367.CDS.4501 or g.241367.CDS.2310 or g.241367.CDS.2053) or (g.241367.CDS.2825 or g.241367.CDS.4047 or g.241367.CDS.950 or g.241367.CDS.3715)

49. choline transport via proton symport, reversible
   H+ [extracellular space] + Choline [extracellular space] <=> H+ [cytosol] + Choline [cytosol]

50. CO2 transporter via diffusion
   CO2 [extracellular space] <=> CO2 [cytosol]
   Genes: unknown gene

51. L-cysteine reversible transport via proton symport
   H+ [extracellular space] + L-cysteine [extracellular space] <=> H+ [cytosol] + L-cysteine [cytosol]

52. cytidine transport in via proton symport, reversible
   H+ [extracellular space] + Cytidine [extracellular space] <=> H+ [cytosol] + Cytidine [cytosol]
   Genes: (g.241367.CDS.2812 or g.241367.CDS.4466) or (g.241367.CDS.695 or g.241367.CDS.346)

53. deoxyadenosine transport in via proton symport reversible
   H+ [extracellular space] + 2-deoxyadenosine [extracellular space] <=> H+ [cytosol] + 2-deoxyadenosine [cytosol]
   Genes: (g.241367.CDS.346 or g.241367.CDS.695) and (g.241367.CDS.4466 or g.241367.CDS.2812)

54. D-alanine transport via proton symport
   H+ [extracellular space] + D-alanine [extracellular space] <=> H+ [cytosol] + D-alanine [cytosol]
   Genes: g.241367.CDS.1805 or (unknown gene and g.241367.CDS.1805)

55. deoxycytidine transport in via proton symport reversible
   H+ [extracellular space] + Deoxycytidine [extracellular space] <=> H+ [cytosol] + Deoxycytidine [cytosol]
   Genes: (g.241367.CDS.2812 or g.241367.CDS.4466) or (g.241367.CDS.346 or g.241367.CDS.695)

56. 2-dehydro-3-deoxy-D-gluconate transport via proton symport, reversible
   H+ [extracellular space] + 2-Dehydro-3-deoxy-D-gluconate [extracellular space] <=> H+ [cytosol] + 2-Dehydro-3-deoxy-D-gluconate [cytosol]
   Genes: g.241367.CDS.125

57. deoxyguanosine transport in via proton symport
   H+ [extracellular space] + Deoxyguanosine [extracellular space] => H+ [cytosol] + Deoxyguanosine [cytosol]
   Genes: (g.241367.CDS.2812 or g.241367.CDS.4466) or (g.241367.CDS.695 or g.241367.CDS.346)

58. 2,3-dihydroxicinnamic acid transport in via proton symport reversible
   H+ [extracellular space] + 2,3-dihydroxicinnamic acid [extracellular space] <=> H+ [cytosol] + 2,3-dihydroxicinnamic acid [cytosol]

59. 3-(2,3-Dihydroxyphenyl)propanoate transport in via proton symport reversible
   H+ [extracellular space] + 3-(2,3-Dihydroxyphenyl)propanoate [extracellular space] <=> H+ [cytosol] + 3-(2,3-Dihydroxyphenyl)propanoate [cytosol]

60. deoxyinosine transport in via proton symport
   H+ [extracellular space] + Deoxyinosine [extracellular space] => H+ [cytosol] + Deoxyinosine [cytosol]
   Genes: (g.241367.CDS.2812 or g.241367.CDS.4466) or (g.241367.CDS.346 or g.241367.CDS.695)

61. Dopamine transport out via proton symport
   H+ [cytosol] + dopaminium(1+) [cytosol] => H+ [extracellular space] + dopaminium(1+) [extracellular space]

62. Deoxyribose transport via ABC system
   H2O [cytosol] + ATP [cytosol] + 2-deoxy-D-ribose [extracellular space] => H+ [cytosol] + phosphate [cytosol] + ADP [cytosol] + 2-deoxy-D-ribose [cytosol]
   Genes: (g.241367.CDS.1881 or g.241367.CDS.3434) and (g.241367.CDS.3097 or g.241367.CDS.1537) and (g.241367.CDS.1644 or g.241367.CDS.3220) and g.241367.CDS.1192

63. d_Serine transport via proton symport
   H+ [extracellular space] + D-serine [extracellular space] <=> H+ [cytosol] + D-serine [cytosol]
   Genes: g.241367.CDS.1805

64. deoxyuridine transport in via proton symport
   H+ [extracellular space] + Deoxyuridine [extracellular space] => H+ [cytosol] + Deoxyuridine [cytosol]
   Genes: (g.241367.CDS.4466 or g.241367.CDS.2812) or (g.241367.CDS.346 or g.241367.CDS.695)

65. ethanesulfonate transport via ABC system
   H2O [cytosol] + ATP [cytosol] + ethanesulfonate [extracellular space] => H+ [cytosol] + phosphate [cytosol] + ADP [cytosol] + ethanesulfonate [cytosol]
   Genes: g.241367.CDS.3860 and g.241367.CDS.3404 and g.241367.CDS.2563

66. ethanol reversible transport
   ethanol [extracellular space] <=> ethanol [cytosol]

67. Fucose 1-phosphate transport via phosphate antiport
   2 phosphate [cytosol] + L-Fucose 1-phosphate [extracellular space] <=> 2 phosphate [extracellular space] + L-Fucose 1-phosphate [cytosol]
   Genes: g.241367.CDS.2021

68. iron (II) transport via ABC system
   H2O [cytosol] + ATP [cytosol] + Fe2+ [extracellular space] => H+ [cytosol] + phosphate [cytosol] + ADP [cytosol] + Fe2+ [cytosol]
   Genes: g.241367.CDS.641

69. Fe2 NAD oxidoreductase
   H+ + NAD+ + 2 Fe2+ <=> NADH + 2 Fe3+  (cytosol)
   Genes: g.241367.CDS.539

70. iron (III) transport via ABC system, EC 3.6.3.30
   H2O [cytosol] + ATP [cytosol] + Fe3+ [extracellular space] => H+ [cytosol] + phosphate [cytosol] + ADP [cytosol] + Fe3+ [cytosol]
   Genes: unknown gene

71. iron III transport
   Fe3+ [extracellular space] => Fe3+ [cytosol]
   Genes: g.241367.CDS.3387 and g.241367.CDS.3041

72. Ferrichrome transport via ABC module
   H2O [cytosol] + ATP [cytosol] + Ferrichrome [extracellular space] => H+ [cytosol] + phosphate [cytosol] + ADP [cytosol] + Ferrichrome [cytosol]
   Genes: (g.241367.CDS.4283 or g.241367.CDS.642) and unknown gene and g.241367.CDS.116 and (g.241367.CDS.4134 or g.241367.CDS.314)

73. iron (III) dicitrate transport via ABC system
   H2O [cytosol] + ATP [cytosol] + 2 Citrate [extracellular space] + Fe3+ [extracellular space] => H+ [cytosol] + phosphate [cytosol] + ADP [cytosol] + 2 Citrate [cytosol] + Fe3+ [cytosol]
   Genes: g.241367.CDS.4334 or (g.241367.CDS.4068 or g.241367.CDS.4159) or g.241367.CDS.4346

74. formate transport in via proton symport
   H+ [extracellular space] + Formate [extracellular space] <=> H+ [cytosol] + Formate [cytosol]
   Genes: g.241367.CDS.1564

75. D-fructose transport via PEP:Pyr PTS
   Phosphoenolpyruvate [cytosol] + D-Fructose [extracellular space] => pyruvate [cytosol] + D-Fructose 1-phosphate [cytosol]
   Genes: (g.241367.CDS.1998 or g.241367.CDS.578) and unknown gene and (g.241367.CDS.3423 or g.241367.CDS.4411 or g.241367.CDS.4408) and (g.241367.CDS.4322 or g.241367.CDS.1998 or g.241367.CDS.578) and (g.241367.CDS.855 or g.241367.CDS.578 or g.241367.CDS.1849)

76. fumarate reversible transport via symport
   H+ [extracellular space] + Fumarate [extracellular space] <=> H+ [cytosol] + Fumarate [cytosol]
   Genes: g.241367.CDS.1535 or g.241367.CDS.2284

77. Glucose-6-phosphate transport via phosphate antiport
   2 phosphate [cytosol] + D-Glucose 6-phosphate [extracellular space] <=> D-Glucose 6-phosphate [cytosol] + 2 phosphate [extracellular space]
   Genes: g.241367.CDS.2021

78. galactarate transport in via proton symport
   H+ [extracellular space] + D-Galactarate [extracellular space] <=> H+ [cytosol] + D-Galactarate [cytosol]
   Genes: g.241367.CDS.1540 or g.241367.CDS.702

79. D-galactonate transport via proton symport, reversible
   H+ [extracellular space] + D-Galactonate [extracellular space] <=> H+ [cytosol] + D-Galactonate [cytosol]
   Genes: g.241367.CDS.166 or g.241367.CDS.4230

80. Galactitol transport via PEP:Pyr PTS
   Phosphoenolpyruvate [cytosol] + galactitol [extracellular space] => pyruvate [cytosol] + Galactitol 1-phosphate [cytosol]
   Genes: g.241367.CDS.3388 and unknown gene and g.241367.CDS.3417 and (g.241367.CDS.4411 or g.241367.CDS.4408 or g.241367.CDS.3423) and g.241367.CDS.3744

81. galacturonate transport in via proton symport
   H+ [cytosol] + D-Galacturonate [cytosol] <=> H+ [extracellular space] + D-Galacturonate [extracellular space]
   Genes: g.241367.CDS.3035 or g.241367.CDS.2901 or g.241367.CDS.208 or g.241367.CDS.3397

82. D-galactose transport via ABC system, EC 3.6.3.17
   H2O [cytosol] + ATP [cytosol] + D-Galactose [extracellular space] => H+ [cytosol] + phosphate [cytosol] + ADP [cytosol] + D-Galactose [cytosol]
   Genes: g.241367.CDS.1787 and g.241367.CDS.1508 and g.241367.CDS.1659

83. D-galactose transport  via proton symport
   2 H+ [extracellular space] + D-Galactose [extracellular space] <=> 2 H+ [cytosol] + D-Galactose [cytosol]
   Genes: g.241367.CDS.197 or g.241367.CDS.4161

84. D-glucosamine transport via PEP:Pyr PTS
   Phosphoenolpyruvate [cytosol] + D-Glucosamine [extracellular space] => pyruvate [cytosol] + D-Glucosamine 6-phosphate [cytosol]
   Genes: unknown gene and (g.241367.CDS.3423 or g.241367.CDS.4411 or g.241367.CDS.4408)

85. Glycoaldehydye reversible transport
   glycolaldehyde [extracellular space] <=> glycolaldehyde [cytosol]

86. D-gluconate transport via proton symport, reversible
   H+ [extracellular space] + D-gluconate [extracellular space] <=> H+ [cytosol] + D-gluconate [cytosol]
   Genes: g.241367.CDS.157

87. glucarate transport in via proton symport
   H+ [extracellular space] + D-glucarate(2-) [extracellular space] <=> H+ [cytosol] + D-glucarate(2-) [cytosol]
   Genes: g.241367.CDS.1540 or g.241367.CDS.702

88. glucuronate transport in via proton symport
   H+ [extracellular space] + D-glucuronate [extracellular space] <=> H+ [cytosol] + D-glucuronate [cytosol]
   Genes: g.241367.CDS.3035 or g.241367.CDS.3397 or g.241367.CDS.2901 or g.241367.CDS.208

89. D-glucose transport via PEP:Pyr PTS
   Phosphoenolpyruvate [cytosol] + D-glucose [extracellular space] => pyruvate [cytosol] + D-Glucose 6-phosphate [cytosol]
   Genes: ((g.241367.CDS.649 or g.241367.CDS.4244) and (g.241367.CDS.649 or g.241367.CDS.2076 or g.241367.CDS.44) and (g.241367.CDS.649 or g.241367.CDS.44 or g.241367.CDS.2076)) or ((g.241367.CDS.44 or g.241367.CDS.2076 or g.241367.CDS.649) and (g.241367.CDS.3423 or g.241367.CDS.4408 or g.241367.CDS.4411) and unknown gene and (g.241367.CDS.4244 or g.241367.CDS.649) and (g.241367.CDS.2076 or g.241367.CDS.44 or g.241367.CDS.649)) or ((g.241367.CDS.4409 or g.241367.CDS.272 or g.241367.CDS.3756) and (g.241367.CDS.4409 or g.241367.CDS.272 or g.241367.CDS.3756))

90. L-glutamine transport via ABC system, EC 3.6.3.21
   H2O [cytosol] + ATP [cytosol] + L-glutamine [extracellular space] => H+ [cytosol] + phosphate [cytosol] + ADP [cytosol] + L-glutamine [cytosol]
   Genes: g.241367.CDS.793 and unknown genes

91. L-glutamine reversible transport via proton symport
   H+ [extracellular space] + L-glutamine [extracellular space] <=> H+ [cytosol] + L-glutamine [cytosol]

92. L-glutamate transport via ABC system, EC 3.6.3.21
   H2O [cytosol] + ATP [cytosol] + L-glutamate(1-) [extracellular space] => H+ [cytosol] + phosphate [cytosol] + L-glutamate(1-) [cytosol] + ADP [cytosol]
   Genes: (g.241367.CDS.3157 or g.241367.CDS.2061) and g.241367.CDS.2157 and g.241367.CDS.2411 and g.241367.CDS.2457

93. L-glutamate transport via proton symport, reversible
   H+ [extracellular space] + L-glutamate(1-) [extracellular space] <=> H+ [cytosol] + L-glutamate(1-) [cytosol]
   Genes: g.241367.CDS.3485

94. Glycyl-L-asparagine transport via ABC system
   H2O [cytosol] + ATP [cytosol] + Glycyl-L-asparagine [extracellular space] => H+ [cytosol] + phosphate [cytosol] + ADP [cytosol] + Glycyl-L-asparagine [cytosol]
   Genes: (g.241367.CDS.279 or g.241367.CDS.3581) or (g.241367.CDS.869 or g.241367.CDS.3025 or g.241367.CDS.1839) or g.241367.CDS.3926 or (g.241367.CDS.2438 or g.241367.CDS.4501 or g.241367.CDS.1966 or g.241367.CDS.2310 or g.241367.CDS.2053) or (g.241367.CDS.2825 or g.241367.CDS.4047 or g.241367.CDS.950 or g.241367.CDS.3715)

95. Glycyl-L-aspartate transport via ABC system
   H2O [cytosol] + ATP [cytosol] + Glycyl-L-aspartate [extracellular space] => H+ [cytosol] + phosphate [cytosol] + ADP [cytosol] + Glycyl-L-aspartate [cytosol]
   Genes: (g.241367.CDS.3581 or g.241367.CDS.279) or (g.241367.CDS.3025 or g.241367.CDS.869 or g.241367.CDS.1839) or g.241367.CDS.3926 or (g.241367.CDS.2053 or g.241367.CDS.2310 or g.241367.CDS.4501 or g.241367.CDS.1966 or g.241367.CDS.2438) or (g.241367.CDS.2825 or g.241367.CDS.4047 or g.241367.CDS.950 or g.241367.CDS.3715)

96. Glycine betaine transport via ABC system
   H2O [cytosol] + ATP [cytosol] + glycine betaine [extracellular space] => H+ [cytosol] + phosphate [cytosol] + ADP [cytosol] + glycine betaine [cytosol]
   Genes: g.241367.CDS.2772 or (g.241367.CDS.1077 or g.241367.CDS.2408)

97. sn-Glycerol 3-phosphate transport via ABC system, EC 3.6.3.20
   H2O [cytosol] + ATP [cytosol] + Glycerol 3-phosphate [extracellular space] => H+ [cytosol] + phosphate [cytosol] + ADP [cytosol] + Glycerol 3-phosphate [cytosol]
   Genes: g.241367.CDS.354 or g.241367.CDS.430 or g.241367.CDS.244 or g.241367.CDS.627

98. Gly-Cys ABC transporter
   H2O [cytosol] + ATP [cytosol] + Gly-Cys [extracellular space] => H+ [cytosol] + phosphate [cytosol] + ADP [cytosol] + Gly-Cys [cytosol]
   Genes: (g.241367.CDS.3581 or g.241367.CDS.279) or (g.241367.CDS.869 or g.241367.CDS.3025 or g.241367.CDS.1839) or g.241367.CDS.3926 or (g.241367.CDS.2053 or g.241367.CDS.2310 or g.241367.CDS.4501 or g.241367.CDS.1966 or g.241367.CDS.2438) or (g.241367.CDS.2825 or g.241367.CDS.4047 or g.241367.CDS.950 or g.241367.CDS.3715)

99. glycerol transport via channel
   Glycerol [cytosol] <=> Glycerol [extracellular space]
   Genes: g.241367.CDS.3589

100. Glycyl-L-glutamine transport via ABC system
   H2O [cytosol] + ATP [cytosol] + Glycyl-L-glutamine [extracellular space] => H+ [cytosol] + phosphate [cytosol] + ADP [cytosol] + Glycyl-L-glutamine [cytosol]
   Genes: (g.241367.CDS.3581 or g.241367.CDS.279) or (g.241367.CDS.1839 or g.241367.CDS.3025 or g.241367.CDS.869) or g.241367.CDS.3926 or (g.241367.CDS.2438 or g.241367.CDS.1966 or g.241367.CDS.4501 or g.241367.CDS.2310 or g.241367.CDS.2053) or (g.241367.CDS.950 or g.241367.CDS.3715 or g.241367.CDS.2825 or g.241367.CDS.4047)

101. Glycyl-L-glutamate transport via ABC system
   H2O [cytosol] + ATP [cytosol] + Glycyl-L-glutamate [extracellular space] => H+ [cytosol] + phosphate [cytosol] + ADP [cytosol] + Glycyl-L-glutamate [cytosol]
   Genes: (g.241367.CDS.279 or g.241367.CDS.3581) or (g.241367.CDS.1839 or g.241367.CDS.3025 or g.241367.CDS.869) or g.241367.CDS.3926 or (g.241367.CDS.2310 or g.241367.CDS.2053 or g.241367.CDS.2438 or g.241367.CDS.4501 or g.241367.CDS.1966) or (g.241367.CDS.3715 or g.241367.CDS.950 or g.241367.CDS.4047 or g.241367.CDS.2825)

102. transport of Glycylleucine by the apical PEPT1 amino acid transporters across the brush border cells of the enterocytes of the intestine and renal cells
   H+ [extracellular space] + Glycylleucine [extracellular space] => H+ [cytosol] + Glycylleucine [cytosol]
   Genes: (g.241367.CDS.279 or g.241367.CDS.3581) or (g.241367.CDS.1839 or g.241367.CDS.869 or g.241367.CDS.3025) or g.241367.CDS.3926 or (g.241367.CDS.2438 or g.241367.CDS.1966 or g.241367.CDS.4501 or g.241367.CDS.2310 or g.241367.CDS.2053) or (g.241367.CDS.3715 or g.241367.CDS.950 or g.241367.CDS.4047 or g.241367.CDS.2825)

103. Glycyl-L-methionine transport via ABC system
   H2O [cytosol] + ATP [cytosol] + Glycyl-L-methionine [extracellular space] => H+ [cytosol] + phosphate [cytosol] + ADP [cytosol] + Glycyl-L-methionine [cytosol]
   Genes: (g.241367.CDS.279 or g.241367.CDS.3581) or (g.241367.CDS.1839 or g.241367.CDS.3025 or g.241367.CDS.869) or g.241367.CDS.3926 or (g.241367.CDS.2053 or g.241367.CDS.2310 or g.241367.CDS.4501 or g.241367.CDS.1966 or g.241367.CDS.2438) or (g.241367.CDS.4047 or g.241367.CDS.2825 or g.241367.CDS.3715 or g.241367.CDS.950)

104. Glycyl-L-phenylalanine transport via ABC system
   H2O [cytosol] + ATP [cytosol] + Glycylphenylalanine [extracellular space] => H+ [cytosol] + phosphate [cytosol] + ADP [cytosol] + Glycylphenylalanine [cytosol]
   Genes: (g.241367.CDS.279 or g.241367.CDS.3581) or (g.241367.CDS.3025 or g.241367.CDS.869 or g.241367.CDS.1839) or g.241367.CDS.3926 or (g.241367.CDS.2310 or g.241367.CDS.2053 or g.241367.CDS.2438 or g.241367.CDS.4501 or g.241367.CDS.1966) or (g.241367.CDS.950 or g.241367.CDS.3715 or g.241367.CDS.2825 or g.241367.CDS.4047)

105. Glycyl-L-proline transport via ABC system
   H2O [cytosol] + ATP [cytosol] + Glycylproline [extracellular space] => H+ [cytosol] + phosphate [cytosol] + ADP [cytosol] + Glycylproline [cytosol]
   Genes: (g.241367.CDS.3581 or g.241367.CDS.279) or (g.241367.CDS.1839 or g.241367.CDS.3025 or g.241367.CDS.869) or g.241367.CDS.3926 or (g.241367.CDS.4501 or g.241367.CDS.1966 or g.241367.CDS.2438 or g.241367.CDS.2053 or g.241367.CDS.2310) or (g.241367.CDS.950 or g.241367.CDS.3715 or g.241367.CDS.2825 or g.241367.CDS.4047)

106. Glycyl-L-tyrosine transport via ABC system
   H2O [cytosol] + ATP [cytosol] + Glycyl-L-tyrosine [extracellular space] => H+ [cytosol] + phosphate [cytosol] + ADP [cytosol] + Glycyl-L-tyrosine [cytosol]
   Genes: (g.241367.CDS.3581 or g.241367.CDS.279) or (g.241367.CDS.3025 or g.241367.CDS.869 or g.241367.CDS.1839) or g.241367.CDS.3926 or (g.241367.CDS.2053 or g.241367.CDS.2310 or g.241367.CDS.4501 or g.241367.CDS.1966 or g.241367.CDS.2438) or (g.241367.CDS.4047 or g.241367.CDS.2825 or g.241367.CDS.3715 or g.241367.CDS.950)